Arnold2014_fum2_Cold_Loopless_Cyclic (HAHerrmann/FluxSamplingCol0Fum2): histidine synthesis
Organism: Arabidopsis thaliana
10 reactions and 11 genes.

reaction | equation | compartment | EC | gene rule | PMID
ATPPRT_h: ATP PR-transferase | 5-Phosphoribosyl 1-pyrophosphate + ATP -> Diphosphate, Pyrophosphate + 5-Phosphoribosyl-ATP + H+, proton | chloroplast | 2.4.2.17 | ATP-PRT1 [AT1G58080] or ATP-PRT2 [AT1G09795] | - Closed in the default model.
PrATPDP_h: Pr-ATP diphosphatase | H2O, water + 5-Phosphoribosyl-ATP -> Diphosphate, Pyrophosphate + 2 H+, proton + 5-Phosphoribosyl-AMP | chloroplast | 3.6.1.31 | AT-IE [AT1G31860] | -
PrAMPCy_h: Pr-AMP cyclohydrolase | 5-Phosphoribosyl-AMP + H2O, water -> 1-(5-Phosphoribosyl)-5-[(5-phosphoribosylamino)methylideneamino]imidazole-4-carboxamide | chloroplast | 3.5.4.19 | AT-IE [AT1G31860] | -
PAICARPI_h: P-AICAR-P isomerase | 1-(5-Phosphoribosyl)-5-[(5-phosphoribosylamino)methylideneamino]imidazole-4-carboxamide -> 5-[(5-phospho-1-deoxyribulos-1-ylamino)methylideneamino]-1-(5-phosphoribosyl)imidazole-4-carboxamide | chloroplast | 5.3.1.16 | APG10 [AT2G36230] | -
IGPS_h: ImGP synthase | 5-[(5-phospho-1-deoxyribulos-1-ylamino)methylideneamino]-1-(5-phosphoribosyl)imidazole-4-carboxamide + Glutamine -> Glutamate + 5-Amino-1-(5-Phospho-D-ribosyl)imidazole-4-carboxamide + Erythro-1-imidazol-4-glycerol 3-phosphate | chloroplast | 2.4.2.-, 4.1.3.- | AT-HF [AT4G26900] | -
IGPDA_h: ImGP dehydratase | Erythro-1-imidazol-4-glycerol 3-phosphate -> H2O, water + Imidazole acetol-phosphate | chloroplast | 4.2.1.19 | IGPD [AT3G22425] or HISN5B [AT4G14910] | -
HisolPP_h: Hisol-P phosphatase | Histidinol phosphate + H2O, water -> Histidinol + Orthophosphate | chloroplast | 3.1.3.15 | IMPL2 [AT4G39120] | -
HisolPDH_h: Hisol-P dehydrogenase | NAD+ + Histidinol -> 2 H+, proton + NADH + Histidinal | chloroplast | 1.1.1.23 | HDH [AT5G63890] | -
HisalPDH_h: Hisal-P dehydrogenase | NAD+ + Histidinal + H2O, water -> H+, proton + NADH + Histidine | chloroplast | 1.1.1.23 | HDH [AT5G63890] | -
HisolPTA_h: Hisol-P transaminase | Glutamate + Imidazole acetol-phosphate -> Histidinol phosphate + alpha-Ketoglutarate, 2-Oxoglutarate | chloroplast | 2.6.1.9 | HPA1 [AT5G10330] or HISN6B [AT1G71920] | -

Genes: ATP-PRT1, ATP-PRT2, AT-IE, APG10, AT-HF, IGPD, HISN5B, HPA1, HISN6B, IMPL2, HDH